Pathway: Sulfur metabolism - Zymomonas mobilis subsp. mobilis ZM4
KEGG pathway zmo00920
Organism: Zymomonas mobilis subsp. mobilis ZM4 (Prokaryotes > Bacteria > Alphaproteobacteria > Zymomonas)
Genes are placed on KEGG's reference pathway by orthology. The organism may not use every step.
Class: Metabolism > Energy metabolism

Assimilatory sulfate reduction, sulfate => H2S (module M00176, complete in this genome)
Step 1: Sulfate <=> Adenylyl sulfate. ATP + Sulfate <=> Diphosphate + Adenylyl sulfate (R00529, EC 2.7.7.4). Catalysed by sulfate adenylyltransferase subunit 1: ZMO0004; sulfate adenylyltransferase subunit 2: ZMO0005.
Step 2: Adenylyl sulfate => 3'-Phosphoadenylyl sulfate. ATP + Adenylyl sulfate <=> ADP + 3'-Phosphoadenylyl sulfate (R00509, EC 2.7.1.25). Catalysed by adenylylsulfate kinase: ZMO0003.
Step 3: 3'-Phosphoadenylyl sulfate => Sulfite. Thioredoxin + 3'-Phosphoadenylyl sulfate <=> Thioredoxin disulfide + Sulfite + Adenosine 3',5'-bisphosphate (R02021, EC 1.8.4.8). Catalysed by phosphoadenosine phosphosulfate reductase: ZMO0007.
Step 4: Sulfite <=> Hydrogen sulfide. Hydrogen sulfide + 3 NADP+ + 3 H2O <=> Sulfite + 3 NADPH + 3 H+ (R00858, EC 1.8.1.2). Catalysed by sulfite reductase (NADPH) flavoprotein alpha-component: ZMO0009; sulfite reductase (NADPH) hemoprotein beta-component: ZMO0008.

Cysteine biosynthesis, serine => cysteine (module M00021, complete in this genome)
Step 1: L-Serine => O-Acetyl-L-serine. L-Serine + Acetyl-CoA <=> O-Acetyl-L-serine + CoA (R00586, EC 2.3.1.30). Catalysed by serine O-acetyltransferase: ZMO1730.
Step 2: O-Acetyl-L-serine + Hydrogen sulfide => L-Cysteine. O-Acetyl-L-serine + Hydrogen sulfide <=> L-Cysteine + Acetate (R00897, EC 2.5.1.47). Catalysed by cysteine synthase: ZMO0748, ZMO0821.

Further reactions
3'-Phosphoadenylyl sulfate => Adenylyl sulfate. 3'-Phosphoadenylyl sulfate + H2O <=> Adenylyl sulfate + Orthophosphate (R00508, EC 3.1.3.7). Catalysed by 3'(2'), 5'-bisphosphate nucleotidase: ZMO0734.
O-Succinyl-L-homoserine + Hydrogen sulfide => Succinate + L-Homocysteine. O-Succinyl-L-homoserine + Hydrogen sulfide <=> L-Homocysteine + Succinate (R01288, EC 2.5.1.-). Catalysed by O-succinylhomoserine sulfhydrylase: ZMO0676.
Thiosulfate => Sulfite. Thiosulfate + Cyanide ion <=> Sulfite + Thiocyanate (R01931, EC 2.8.1.1). Catalysed by thiosulfate/3-mercaptopyruvate sulfurtransferase: ZMO1460.
L-Homoserine => O-Succinyl-L-homoserine. Succinyl-CoA + L-Homoserine <=> CoA + O-Succinyl-L-homoserine (R01777, EC 2.3.1.46). Catalysed by homoserine O-acetyltransferase/O-succinyltransferase: ZMO0225.

Other genes on the map
ZMO1261: extracellular solute-binding protein family 3 [K15553]
ZMO1262: binding-protein-dependent transport systems inner membrane component [K15554]
ZMO1263: ABC transporter related protein [K15555; EC 7.6.2.14]

Modules complete in this genome
Cysteine biosynthesis, serine => cysteine (M00021)
Assimilatory sulfate reduction, sulfate => H2S (M00176)
